Cardiolipin Biosynthesis CL(16:0/16:0/22:5(4Z,7Z,10Z,13Z,16Z)/22:6(4Z,7Z,10Z,13Z,16Z,19Z)) (SMP0027033, PW027910)

Organism: Homo sapiens
Category: Metabolite Pathway / Metabolic

Description
Cardiolipin (CL) is an important component of the inner mitochondrial membrane where it constitutes about 20% of the total lipid composition. It is essential for the optimal function of numerous enzymes that are involved in mitochondrial energy metabolism. (Wikipedia) Cardiolipin biosynthesis occurs mainly in the mitochondria, but there also exists an alternative synthesis route for CDP-diacylglycerol that takes place in the endoplasmic reticulum. This second route may supplement this pathway. All membrane-localized enzymes are coloured dark green in the image. First, dihydroxyacetone phosphate (or glycerone phosphate) from glycolysis is used by the cytosolic enzyme glycerol-3-phosphate dehydrogenase [NAD(+)] to synthesize sn-glycerol 3-phosphate. Second, the mitochondrial outer membrane enzyme glycerol-3-phosphate acyltransferase esterifies an acyl-group to the sn-1 position of sn-glycerol 3-phosphate to form 1-acyl-sn-glycerol 3-phosphate (lysophosphatidic acid or LPA). Third, the enzyme 1-acyl-sn-glycerol-3-phosphate acyltransferase converts LPA into phosphatidic acid (PA or 1,2-diacyl-sn-glycerol 3-phosphate) by esterifying an acyl-group to the sn-2 position of the glycerol backbone. PA is then transferred to the inner mitochondrial membrane to continue cardiolipin synthesis. Fourth, magnesium-dependent phosphatidate cytidylyltransferase catalyzes the conversion of PA into CDP-diacylglycerol. Fifth, CDP-diacylglycerol--glycerol-3-phosphate 3-phosphatidyltransferase synthesizes phosphatidylglycerophosphate (PGP). Sixth, phosphatidylglycerophosphatase and protein-tyrosine phosphatase dephosphorylates PGP to form phosphatidylglycerol (PG). Last, cardiolipin synthase catalyzes the synthesis of cardiolipin by transferring a phosphatidyl group from a second CDP-diacylglycerol to PG. It requires a divalent metal cation cofactor.

Reactions
1. NADH + Dihydroxyacetone phosphate + Hydrogen Ion => NAD + Glycerol 3-phosphate; enzyme: Glycerol-3-phosphate dehydrogenase [NAD(+)], cytoplasmic (GPD1)
2. Palmityl-CoA + Glycerol 3-phosphate => Coenzyme A + LPA(16:0/0:0); enzyme: Glycerol-3-phosphate acyltransferase 1, mitochondrial (GPAM)
3. Palmityl-CoA + LPA(16:0/0:0) => Coenzyme A + PA(16:0/16:0); enzyme: 1-acyl-sn-glycerol-3-phosphate acyltransferase epsilon (AGPAT5)
4. Cytidine triphosphate + PA(16:0/16:0) => Pyrophosphate + CDP-DG(16:0/16:0); enzyme: Phosphatidate cytidylyltransferase 2 (CDS2); EC 2.7.7.41
5. Glycerol 3-phosphate + CDP-DG(16:0/16:0) => Cytidine monophosphate + PGP(16:0/16:0); enzyme: CDP-diacylglycerol--glycerol-3-phosphate 3-phosphatidyltransferase, mitochondrial (PGS1); EC 2.7.8.5
6. Water + PGP(16:0/16:0) => PG(16:0/16:0) + Phosphate; enzyme: Phosphatidylglycerophosphatase and protein-tyrosine phosphatase 1 (PTPMT1)
7. PG(16:0/16:0) + CDP-DG(22:5(4Z,7Z,10Z,13Z,16Z)/22:6(4Z,7Z,10Z,13Z,16Z,19Z)) => Cytidine monophosphate + CL(16:0/16:0/22:5(4Z,7Z,10Z,13Z,16Z)/22:6(4Z,7Z,10Z,13Z,16Z,19Z)); enzyme: Cardiolipin synthase (CRLS1)

Linked pathways
Glycolysis via Dihydroxyacetone phosphate

Proteins
Phosphatidate cytidylyltransferase 2 (CDS2, O95674); Cardiolipin synthase (CRLS1, Q9UJA2); CDP-diacylglycerol--glycerol-3-phosphate 3-phosphatidyltransferase, mitochondrial (PGS1, Q32NB8); Glycerol-3-phosphate acyltransferase 1, mitochondrial (GPAM, Q9HCL2); Glycerol-3-phosphate dehydrogenase [NAD(+)], cytoplasmic (GPD1, P21695); Phosphatidylglycerophosphatase and protein-tyrosine phosphatase 1 (PTPMT1, Q8WUK0); 1-acyl-sn-glycerol-3-phosphate acyltransferase epsilon (AGPAT5, Q9NUQ2)

Metabolites
CDP-DG(16:0/16:0); CDP-DG(22:5(4Z,7Z,10Z,13Z,16Z)/22:6(4Z,7Z,10Z,13Z,16Z,19Z)); CL(16:0/16:0/22:5(4Z,7Z,10Z,13Z,16Z)/22:6(4Z,7Z,10Z,13Z,16Z,19Z)); Coenzyme A; Cytidine monophosphate; Cytidine triphosphate; Dihydroxyacetone phosphate; Glycerol 3-phosphate; Hydrogen Ion; LPA(16:0/0:0); NAD; NADH; PA(16:0/16:0); PG(16:0/16:0); PGP(16:0/16:0); Palmityl-CoA; Phosphate; Pyrophosphate; Water

References
PMID 16678169, PMID 21173190, PMID 22409430, PMID 18238778, PMID 16460752, PMID 24549054, PMID 7772607, PMID 14702039, PMID 17974005